Anthocyanin biosynthesis in Limosilactobacillus reuteri
Subsystem of Lactobacillus reuteri strain 482_46 (Tjmoutinho/Lactobacillus), a genome-scale metabolic model of Limosilactobacillus reuteri. It holds 6 reactions and 1 gene.
The model file names no subsystems; reactions are grouped by the subsystem or pathway that their identifiers have in BiGG, VMH, KEGG or MetaCyc, so a group may be only a fragment of its pathway.

reaction | equation | compartment | EC | gene rule | PMID
hydroxycinnamoyl-CoA:anthocyanidin 3,5-diglucoside 5-O-glucoside-6'''-O-hydroxycinnamoyltransferase | 4-Coumaroyl-CoA + Pelargonin ⇌ CoA + Pelargonidin 3-O-beta-D-glucoside 5-O-(6-coumaroyl-beta-D-glucoside) | cytosol | 2.3.1.153 | 1598_._175_._peg_._1795 | -
hydroxycinnamoyl-CoA:anthocyanidin 3,5-diglucoside 5-O-glucoside-6'''-O-hydroxycinnamoyltransferase | Caffeoyl-CoA + Cyanin ⇌ CoA + Cyanidin 3-glucoside 5-caffeoylglucoside | cytosol | 2.3.1.153 | 1598_._175_._peg_._1795 | -
hydroxycinnamoyl-CoA:anthocyanidin 3,5-diglucoside 5-O-glucoside-6'''-O-hydroxycinnamoyltransferase | Caffeoyl-CoA + Delphin ⇌ CoA + Delphinidin 3-glucoside 5-caffoyl-glucoside | cytosol | 2.3.1.153 | 1598_._175_._peg_._1795 | -
hydroxycinnamoyl-CoA:anthocyanidin 3,5-diglucoside 5-O-glucoside-6'''-O-hydroxycinnamoyltransferase | 4-Coumaroyl-CoA + Delphin ⇌ CoA + Delphinidin 3-O-beta-D-glucoside 5-O-(6-coumaroyl-beta-D-glucoside) | cytosol | 2.3.1.153 | 1598_._175_._peg_._1795 | -
hydroxycinnamoyl-CoA:anthocyanidin 3,5-diglucoside 5-O-glucoside-6'''-O-hydroxycinnamoyltransferase | Caffeoyl-CoA + Pelargonin ⇌ CoA + Pelargonidin 3-glucoside 5-caffeoylglucoside | cytosol | 2.3.1.153 | 1598_._175_._peg_._1795 | -
hydroxycinnamoyl-CoA:anthocyanidin 3,5-diglucoside 5-O-glucoside-6'''-O-hydroxycinnamoyltransferase | 4-Coumaroyl-CoA + Cyanin ⇌ CoA + Cyanidin 3-O-beta-D-glucoside 5-O-(6-coumaroyl-beta-D-glucoside) | cytosol | 2.3.1.153 | 1598_._175_._peg_._1795 | -